A KEGG organism pathway
Organism: Ligilactobacillus agilis (Prokaryotes > Bacteria > Bacilli > Ligilactobacillus)
The steps and any description are KEGG's general ones. This genome's genes are matched to them by orthology.

## Reaction sequence 1
(1) Acetyl-[acyl-carrier protein] + Malonyl-[acyl-carrier protein] => Acetoacetyl-[acp]. Acetyl-[acyl-carrier protein] + Malonyl-[acyl-carrier protein] <=> Acetoacetyl-[acp] + CO2 + Acyl-carrier protein (R04355, EC 2.3.1.179). Catalysed by 3-oxoacyl-[acyl-carrier-protein] synthase II: BEN83_06355.
(2) Acetoacetyl-[acp] => (3R)-3-Hydroxybutanoyl-[acyl-carrier protein]. (3R)-3-Hydroxybutanoyl-[acyl-carrier protein] + NADP+ <=> Acetoacetyl-[acp] + NADPH + H+ (R04533, EC 1.1.1.100). Catalysed by 3-oxoacyl-[acyl-carrier protein] reductase: BEN83_06360, BEN83_06880, BEN83_06950.
(3) (3R)-3-Hydroxybutanoyl-[acyl-carrier protein] => But-2-enoyl-[acyl-carrier protein]. (3R)-3-Hydroxybutanoyl-[acyl-carrier protein] <=> But-2-enoyl-[acyl-carrier protein] + H2O (R04428, EC 4.2.1.59). Catalysed by 3-hydroxyacyl-[acyl-carrier-protein] dehydratase: BEN83_06345, BEN83_06385.
(4) But-2-enoyl-[acyl-carrier protein] => Butyryl-[acp]. Butyryl-[acp] + NAD+ <=> But-2-enoyl-[acyl-carrier protein] + NADH + H+ (R04429, EC 1.3.1.9). Catalysed by enoyl-[acyl-carrier protein] reductase I: BEN83_06325. Alternatively: Butyryl-[acp] + NADP+ <=> But-2-enoyl-[acyl-carrier protein] + NADPH + H+ (R04430, EC 1.3.1.10). Catalysed by enoyl-[acyl-carrier protein] reductase I: BEN83_06325.
(5) Butyryl-[acp] + Malonyl-[acyl-carrier protein] => 3-Oxohexanoyl-[acp]. Butyryl-[acp] + Malonyl-[acyl-carrier protein] <=> 3-Oxohexanoyl-[acp] + CO2 + Acyl-carrier protein (R04952, EC 2.3.1.179). Catalysed by 3-oxoacyl-[acyl-carrier-protein] synthase II: BEN83_06355.
(6) 3-Oxohexanoyl-[acp] => (3R)-3-Hydroxyhexanoyl-[acyl-carrier protein]. (3R)-3-Hydroxyhexanoyl-[acyl-carrier protein] + NADP+ <=> 3-Oxohexanoyl-[acp] + NADPH + H+ (R04953, EC 1.1.1.100). Catalysed by 3-oxoacyl-[acyl-carrier protein] reductase: BEN83_06360, BEN83_06880, BEN83_06950.
(7) (3R)-3-Hydroxyhexanoyl-[acyl-carrier protein] => trans-Hex-2-enoyl-[acp]. (3R)-3-Hydroxyhexanoyl-[acyl-carrier protein] <=> trans-Hex-2-enoyl-[acp] + H2O (R04954, EC 4.2.1.59). Catalysed by 3-hydroxyacyl-[acyl-carrier-protein] dehydratase: BEN83_06345, BEN83_06385.
(8) trans-Hex-2-enoyl-[acp] => Hexanoyl-[acp]. Hexanoyl-[acp] + NAD+ <=> trans-Hex-2-enoyl-[acp] + NADH + H+ (R04955, EC 1.3.1.9). Catalysed by enoyl-[acyl-carrier protein] reductase I: BEN83_06325. Alternatively: Hexanoyl-[acp] + NADP+ <=> trans-Hex-2-enoyl-[acp] + NADPH + H+ (R04956, EC 1.3.1.10). Catalysed by enoyl-[acyl-carrier protein] reductase I: BEN83_06325.
(9) Hexanoyl-[acp] + Malonyl-[acyl-carrier protein] => 3-Oxooctanoyl-[acp]. Hexanoyl-[acp] + Malonyl-[acyl-carrier protein] <=> 3-Oxooctanoyl-[acp] + CO2 + Acyl-carrier protein (R04957, EC 2.3.1.179). Catalysed by 3-oxoacyl-[acyl-carrier-protein] synthase II: BEN83_06355.
(10) 3-Oxooctanoyl-[acp] => (3R)-3-Hydroxyoctanoyl-[acyl-carrier protein]. (3R)-3-Hydroxyoctanoyl-[acyl-carrier protein] + NADP+ <=> 3-Oxooctanoyl-[acp] + NADPH + H+ (R04536, EC 1.1.1.100). Catalysed by 3-oxoacyl-[acyl-carrier protein] reductase: BEN83_06360, BEN83_06880, BEN83_06950.
(11) (3R)-3-Hydroxyoctanoyl-[acyl-carrier protein] => trans-Oct-2-enoyl-[acp]. (3R)-3-Hydroxyoctanoyl-[acyl-carrier protein] <=> trans-Oct-2-enoyl-[acp] + H2O (R04537, EC 4.2.1.59). Catalysed by 3-hydroxyacyl-[acyl-carrier-protein] dehydratase: BEN83_06345, BEN83_06385.
(12) trans-Oct-2-enoyl-[acp] => Octanoyl-[acp]. Octanoyl-[acp] + NAD+ <=> trans-Oct-2-enoyl-[acp] + NADH + H+ (R04958, EC 1.3.1.9). Catalysed by enoyl-[acyl-carrier protein] reductase I: BEN83_06325. Alternatively: Octanoyl-[acp] + NADP+ <=> trans-Oct-2-enoyl-[acp] + NADPH + H+ (R04959, EC 1.3.1.10). Catalysed by enoyl-[acyl-carrier protein] reductase I: BEN83_06325.
(13) Octanoyl-[acp] + Malonyl-[acyl-carrier protein] => 3-Oxodecanoyl-[acp]. Octanoyl-[acp] + Malonyl-[acyl-carrier protein] <=> 3-Oxodecanoyl-[acp] + CO2 + Acyl-carrier protein (R04960, EC 2.3.1.179). Catalysed by 3-oxoacyl-[acyl-carrier-protein] synthase II: BEN83_06355.
(14) 3-Oxodecanoyl-[acp] => (3R)-3-Hydroxydecanoyl-[acyl-carrier protein]. (3R)-3-Hydroxydecanoyl-[acyl-carrier protein] + NADP+ <=> 3-Oxodecanoyl-[acp] + NADPH (R04534, EC 1.1.1.100). Catalysed by 3-oxoacyl-[acyl-carrier protein] reductase: BEN83_06360, BEN83_06880, BEN83_06950.
(15) (3R)-3-Hydroxydecanoyl-[acyl-carrier protein] => trans-Dec-2-enoyl-[acp]. (3R)-3-Hydroxydecanoyl-[acyl-carrier protein] <=> trans-Dec-2-enoyl-[acp] + H2O (R04535, EC 4.2.1.59). Catalysed by 3-hydroxyacyl-[acyl-carrier-protein] dehydratase: BEN83_06345, BEN83_06385.
(16) trans-Dec-2-enoyl-[acp] => Decanoyl-[acp]. Decanoyl-[acp] + NAD+ <=> trans-Dec-2-enoyl-[acp] + NADH + H+ (R04961, EC 1.3.1.9). Catalysed by enoyl-[acyl-carrier protein] reductase I: BEN83_06325. Alternatively: Decanoyl-[acp] + NADP+ <=> trans-Dec-2-enoyl-[acp] + NADPH + H+ (R04962, EC 1.3.1.10). Catalysed by enoyl-[acyl-carrier protein] reductase I: BEN83_06325.
(17) Decanoyl-[acp] + Malonyl-[acyl-carrier protein] => 3-Oxododecanoyl-[acp]. Decanoyl-[acp] + Malonyl-[acyl-carrier protein] <=> 3-Oxododecanoyl-[acp] + CO2 + Acyl-carrier protein (R04963, EC 2.3.1.179). Catalysed by 3-oxoacyl-[acyl-carrier-protein] synthase II: BEN83_06355.
(18) 3-Oxododecanoyl-[acp] => (3R)-3-Hydroxydodecanoyl-[acyl-carrier protein]. (3R)-3-Hydroxydodecanoyl-[acyl-carrier protein] + NADP+ <=> 3-Oxododecanoyl-[acp] + NADPH + H+ (R04964, EC 1.1.1.100). Catalysed by 3-oxoacyl-[acyl-carrier protein] reductase: BEN83_06360, BEN83_06880, BEN83_06950.
(19) (3R)-3-Hydroxydodecanoyl-[acyl-carrier protein] => trans-Dodec-2-enoyl-[acp]. (3R)-3-Hydroxydodecanoyl-[acyl-carrier protein] <=> trans-Dodec-2-enoyl-[acp] + H2O (R04965, EC 4.2.1.59). Catalysed by 3-hydroxyacyl-[acyl-carrier-protein] dehydratase: BEN83_06345, BEN83_06385.
(20) trans-Dodec-2-enoyl-[acp] => Dodecanoyl-[acyl-carrier protein]. Dodecanoyl-[acyl-carrier protein] + NAD+ <=> trans-Dodec-2-enoyl-[acp] + NADH + H+ (R04724, EC 1.3.1.9). Catalysed by enoyl-[acyl-carrier protein] reductase I: BEN83_06325. Alternatively: Dodecanoyl-[acyl-carrier protein] + NADP+ <=> trans-Dodec-2-enoyl-[acp] + NADPH + H+ (R04725, EC 1.3.1.10). Catalysed by enoyl-[acyl-carrier protein] reductase I: BEN83_06325.
(21) Dodecanoyl-[acyl-carrier protein] + Malonyl-[acyl-carrier protein] => 3-Oxotetradecanoyl-[acp]. Dodecanoyl-[acyl-carrier protein] + Malonyl-[acyl-carrier protein] <=> 3-Oxotetradecanoyl-[acp] + CO2 + Acyl-carrier protein (R04726, EC 2.3.1.179). Catalysed by 3-oxoacyl-[acyl-carrier-protein] synthase II: BEN83_06355.
(22) 3-Oxotetradecanoyl-[acp] => (3R)-3-Hydroxytetradecanoyl-[acyl-carrier protein]. (3R)-3-Hydroxytetradecanoyl-[acyl-carrier protein] + NADP+ <=> 3-Oxotetradecanoyl-[acp] + NADPH + H+ (R04566, EC 1.1.1.100). Catalysed by 3-oxoacyl-[acyl-carrier protein] reductase: BEN83_06360, BEN83_06880, BEN83_06950.
(23) (3R)-3-Hydroxytetradecanoyl-[acyl-carrier protein] => trans-Tetradec-2-enoyl-[acp]. (3R)-3-Hydroxytetradecanoyl-[acyl-carrier protein] <=> trans-Tetradec-2-enoyl-[acp] + H2O (R04568, EC 4.2.1.59). Catalysed by 3-hydroxyacyl-[acyl-carrier-protein] dehydratase: BEN83_06345, BEN83_06385.
(24) trans-Tetradec-2-enoyl-[acp] => Tetradecanoyl-[acp]. Tetradecanoyl-[acp] + NAD+ <=> trans-Tetradec-2-enoyl-[acp] + NADH + H+ (R04966, EC 1.3.1.9). Catalysed by enoyl-[acyl-carrier protein] reductase I: BEN83_06325. Alternatively: Tetradecanoyl-[acp] + NADP+ <=> trans-Tetradec-2-enoyl-[acp] + NADPH + H+ (R04967, EC 1.3.1.10). Catalysed by enoyl-[acyl-carrier protein] reductase I: BEN83_06325.
(25) Tetradecanoyl-[acp] + Malonyl-[acyl-carrier protein] => 3-Oxohexadecanoyl-[acp]. Tetradecanoyl-[acp] + Malonyl-[acyl-carrier protein] <=> 3-Oxohexadecanoyl-[acp] + CO2 + Acyl-carrier protein (R04968, EC 2.3.1.179). Catalysed by 3-oxoacyl-[acyl-carrier-protein] synthase II: BEN83_06355.
(26) 3-Oxohexadecanoyl-[acp] => (3R)-3-Hydroxypalmitoyl-[acyl-carrier protein]. (3R)-3-Hydroxypalmitoyl-[acyl-carrier protein] + NADP+ <=> 3-Oxohexadecanoyl-[acp] + NADPH + H+ (R04543, EC 1.1.1.100). Catalysed by 3-oxoacyl-[acyl-carrier protein] reductase: BEN83_06360, BEN83_06880, BEN83_06950.
(27) (3R)-3-Hydroxypalmitoyl-[acyl-carrier protein] => trans-Hexadec-2-enoyl-[acp]. (3R)-3-Hydroxypalmitoyl-[acyl-carrier protein] <=> trans-Hexadec-2-enoyl-[acp] + H2O (R04544, EC 4.2.1.59). Catalysed by 3-hydroxyacyl-[acyl-carrier-protein] dehydratase: BEN83_06345, BEN83_06385.
(28) trans-Hexadec-2-enoyl-[acp] => Hexadecanoyl-[acp]. Hexadecanoyl-[acp] + NAD+ <=> trans-Hexadec-2-enoyl-[acp] + NADH + H+ (R04969, EC 1.3.1.9). Catalysed by enoyl-[acyl-carrier protein] reductase I: BEN83_06325. Alternatively: Hexadecanoyl-[acp] + NADP+ <=> trans-Hexadec-2-enoyl-[acp] + NADPH + H+ (R04970, EC 1.3.1.10). Catalysed by enoyl-[acyl-carrier protein] reductase I: BEN83_06325.

## Reaction sequence 2 (genes listed for only part of it)
(1) Acetyl-CoA => Malonyl-CoA. ATP + Acetyl-CoA + HCO3- <=> ADP + Orthophosphate + Malonyl-CoA (R00742, EC 6.4.1.2). Catalysed by acetyl-CoA carboxylase, biotin carboxylase subunit: BEN83_06340; acetyl-CoA carboxylase carboxyl transferase subunit alpha: BEN83_06330; acetyl-CoA carboxylase carboxyl transferase subunit beta: BEN83_06335; acetyl-CoA carboxylase biotin carboxyl carrier protein: BEN83_06350.
(2) Malonyl-CoA => Malonyl-[acyl-carrier protein]. Malonyl-CoA + Acyl-carrier protein <=> CoA + Malonyl-[acyl-carrier protein] (R01626, EC 2.3.1.39). Catalysed by [acyl-carrier-protein] S-malonyltransferase: BEN83_06365.
(3) From the substrate of step 1: Acetyl-CoA => Acetyl-[acyl-carrier protein]. Reaction R01624. No gene is listed for this step.
(4) Acetyl-[acyl-carrier protein] + Malonyl-[acyl-carrier protein] => Acetoacetyl-[acp]. Reaction R04355 (BEN83_06355), as in step 1 of reaction sequence 1.
- Alternative to steps 3-4: Acetyl-CoA + Malonyl-[acyl-carrier protein] => Acetoacetyl-[acp]. Acetyl-CoA + Malonyl-[acyl-carrier protein] <=> Acetoacetyl-[acp] + CoA + CO2 (R10707, EC 2.3.1.180). Catalysed by 3-oxoacyl-[acyl-carrier-protein] synthase III: BEN83_00335, BEN83_06375.

## Further reactions
- 3-Oxohexanoyl-CoA <=> Butanoyl-CoA + Acetyl-CoA. Acetyl-CoA + Butanoyl-CoA <=> CoA + 3-Oxohexanoyl-CoA (R01177, EC 2.3.1.9). Catalysed by acetyl-CoA C-acetyltransferase: BEN83_08700.
- Acetoacetyl-CoA <=> Acetyl-CoA. 2 Acetyl-CoA <=> CoA + Acetoacetyl-CoA (R00238, EC 2.3.1.9). Catalysed by acetyl-CoA C-acetyltransferase: BEN83_08700.
- Hexadecanoyl-[acp] => 3-Oxostearoyl-[acp]. Hexadecanoyl-[acp] + Malonyl-[acyl-carrier protein] <=> 3-Oxostearoyl-[acp] + Acyl-carrier protein + CO2 (R07762, EC 2.3.1.179). Catalysed by 3-oxoacyl-[acyl-carrier-protein] synthase II: BEN83_06355.
- 3-Oxostearoyl-[acp] => (3R)-3-Hydroxyoctadecanoyl-[acyl-carrier protein]. 3-Oxostearoyl-[acp] + NADPH + H+ <=> (3R)-3-Hydroxyoctadecanoyl-[acyl-carrier protein] + NADP+ (R07763, EC 1.1.1.100). Catalysed by 3-oxoacyl-[acyl-carrier protein] reductase: BEN83_06360, BEN83_06880, BEN83_06950.
- (3R)-3-Hydroxyoctadecanoyl-[acyl-carrier protein] => (2E)-Octadecenoyl-[acp]. (3R)-3-Hydroxyoctadecanoyl-[acyl-carrier protein] <=> (2E)-Octadecenoyl-[acp] + H2O (R07764, EC 2.3.1.-, 4.2.1.-). Catalysed by 3-hydroxyacyl-[acyl-carrier-protein] dehydratase: BEN83_06345, BEN83_06385.
- (2E)-Octadecenoyl-[acp] => Octadecanoyl-[acyl-carrier protein]. (2E)-Octadecenoyl-[acp] + NADH + H+ <=> Octadecanoyl-[acyl-carrier protein] + NAD+ (R07765, EC 1.3.1.9). Catalysed by enoyl-[acyl-carrier protein] reductase I: BEN83_06325.

Name of this pathway: Fatty acid metabolism - Ligilactobacillus agilis
KEGG pathway lagl01212
Class: Pathway map

## Modules complete in this genome
- Fatty acid biosynthesis, initiation (M00082)
- Fatty acid biosynthesis, elongation (M00083)
